Cysteine Metabolism in an organism or community that the file does not name
Subsystem of B_bin.2 (SizheQiu/OralMicroIX), a genome-scale metabolic model of an organism or community that the file does not name. It holds 3 reactions and 3 genes.
The model file names no subsystems; reactions are grouped by the subsystem or pathway that their identifiers have in BiGG, VMH, KEGG or MetaCyc, so a group may be only a fragment of its pathway.

1. Alanyl aminopeptidase (cys-gly), EC 3.4.11.1, 3.4.11.2, 3.4.11.23, 3.4.13.-, 3.4.13.18
   Cys Gly + H2O -> L-Cysteine + Glycine  (cytosol)
   Genes: k141_2906719_length_37911_cov_9_9531_18

2. Serine O-acetyltransferase, EC 2.3.1.30
   Acetyl-CoA + L-Serine <-> O-Acetyl-L-serine + CoA  (cytosol)
   Genes: k141_141924_length_29819_cov_10_2272_12

3. Cysteine synthase, EC 2.5.1.47, 2.5.1.65
   O-Acetyl-L-serine + Hydrogen sulfide -> Acetate + L-Cysteine + H+  (cytosol)
   Genes: k141_3585961_length_30929_cov_10_0000_3